Transport, ABC system in an organism or community that the file does not name
Subsystem of SRR9219865.asm1 (Gibbons-Lab/2021_microbiome_course_data), a genome-scale metabolic model of an organism or community that the file does not name. It holds 23 reactions and 28 genes.
The model file names no subsystems; reactions are grouped by the subsystem or pathway that their identifiers have in BiGG, VMH, KEGG or MetaCyc, so a group may be only a fragment of its pathway.

1. GABA transport via ABC system  periplasm
   4-Aminobutanoate [periplasm] + ATP [cytosol] + H2O [cytosol] → 4-Aminobutanoate [cytosol] + ADP [cytosol] + H+ [cytosol] + Phosphate [cytosol]
   Genes: k141_1318_20 and k141_1421_22 and k141_720_32

2. L Alaninylglutamate  LalaLglu  transport via ABC system  periplasm
   L-alanine-L-glutamate [periplasm] + ATP [cytosol] + H2O [cytosol] → L-alanine-L-glutamate [cytosol] + ADP [cytosol] + H+ [cytosol] + Phosphate [cytosol]
   Genes: k141_701_10 and k141_701_12 and k141_701_7 and k141_701_8 and k141_701_9

3. L Alaninylhistidine  Ala His  transport via ABC system  periplasm
   L alaninylhistidine [periplasm] + ATP [cytosol] + H2O [cytosol] → ADP [cytosol] + L alaninylhistidine [cytosol] + H+ [cytosol] + Phosphate [cytosol]
   Genes: k141_701_10 and k141_701_12 and k141_701_7 and k141_701_8 and k141_701_9

4. L Alaninylleucine  Ala Leu  transport via ABC system  periplasm
   L alaninylleucine [periplasm] + ATP [cytosol] + H2O [cytosol] → ADP [cytosol] + L alaninylleucine [cytosol] + H+ [cytosol] + Phosphate [cytosol]
   Genes: k141_701_10 and k141_701_12 and k141_701_7 and k141_701_8 and k141_701_9

5. L Alaninylthreonine  Ala thr  transport via ABC system  periplasm
   L alaninylthreonine [periplasm] + ATP [cytosol] + H2O [cytosol] → ADP [cytosol] + L alaninylthreonine [cytosol] + H+ [cytosol] + Phosphate [cytosol]
   Genes: k141_701_10 and k141_701_12 and k141_701_7 and k141_701_8 and k141_701_9

6. L Alaninyltryptophan  Ala Trp  transport via ABC system  periplasm
   L alaninyltryptophan [periplasm] + ATP [cytosol] + H2O [cytosol] → ADP [cytosol] + L alaninyltryptophan [cytosol] + H+ [cytosol] + Phosphate [cytosol]
   Genes: k141_701_10 and k141_701_12 and k141_701_7 and k141_701_8 and k141_701_9

7. Carnosine transport via ABC system  periplasm
   ATP [cytosol] + L-Carnosine [periplasm] + H2O [cytosol] → ADP [cytosol] + L-Carnosine [cytosol] + H+ [cytosol] + Phosphate [cytosol]
   Genes: k141_701_10 and k141_701_12 and k141_701_7 and k141_701_8 and k141_701_9

8. D Ornithine transport via ABC system  periplasm
   ATP [cytosol] + H2O [cytosol] + D-Ornithine [periplasm] → ADP [cytosol] + H+ [cytosol] + D-Ornithine [cytosol] + Phosphate [cytosol]
   Genes: k141_1421_15 and k141_1421_17 and k141_691_121 and k141_691_122

9. D valine transport via ABC system  periplasm
   ATP [cytosol] + H2O [cytosol] + D Valine [periplasm] → ADP [cytosol] + H+ [cytosol] + Phosphate [cytosol] + D Valine [cytosol]
   Genes: k141_1116_113 and k141_1116_114 and k141_1116_115 and k141_1116_116 and k141_1116_119

10. L Glycinylglutamine  Gly Gln  transport via ABC system  periplasm
   ATP [cytosol] + L glycinylglutamine [periplasm] + H2O [cytosol] → ADP [cytosol] + L glycinylglutamine [cytosol] + H+ [cytosol] + Phosphate [cytosol]
   Genes: k141_701_10 and k141_701_12 and k141_701_7 and k141_701_8 and k141_701_9

11. L Glycinylglutamate  Gly Glu  transport via ABC system  periplasm
   ATP [cytosol] + L glycinylglutamate [periplasm] + H2O [cytosol] → ADP [cytosol] + L glycinylglutamate [cytosol] + H+ [cytosol] + Phosphate [cytosol]
   Genes: k141_701_10 and k141_701_12 and k141_701_7 and k141_701_8 and k141_701_9

12. L Glycinilglycine  Gly Gly  transport via ABC system  periplasm
   ATP [cytosol] + Glycylglycine [periplasm] + H2O [cytosol] → ADP [cytosol] + Glycylglycine [cytosol] + H+ [cytosol] + Phosphate [cytosol]
   Genes: k141_701_10 and k141_701_12 and k141_701_7 and k141_701_8 and k141_701_9

13. L Glycinylmethionine  Gly Met  transport via ABC system  periplasm
   ATP [cytosol] + L Glycinylmethionine [periplasm] + H2O [cytosol] → ADP [cytosol] + L Glycinylmethionine [cytosol] + H+ [cytosol] + Phosphate [cytosol]
   Genes: k141_701_10 and k141_701_12 and k141_701_7 and k141_701_8 and k141_701_9

14. L Glycinilphenylalanin  Gly Phe  transport via ABC system  periplasm
   ATP [cytosol] + Glycylphenylalanine [periplasm] + H2O [cytosol] → ADP [cytosol] + Glycylphenylalanine [cytosol] + H+ [cytosol] + Phosphate [cytosol]
   Genes: k141_701_10 and k141_701_12 and k141_701_7 and k141_701_8 and k141_701_9

15. L Glycinylserine  Gly Ser  transport via ABC system  periplasm
   ATP [cytosol] + L glycinylserine [periplasm] + H2O [cytosol] → ADP [cytosol] + L glycinylserine [cytosol] + H+ [cytosol] + Phosphate [cytosol]
   Genes: k141_701_10 and k141_701_12 and k141_701_7 and k141_701_8 and k141_701_9

16. L Histidinylglycine  His Gly  transport via ABC system  periplasm
   ATP [cytosol] + H2O [cytosol] + L histidinylglycine [periplasm] → ADP [cytosol] + H+ [cytosol] + L histidinylglycine [cytosol] + Phosphate [cytosol]
   Genes: k141_701_10 and k141_701_12 and k141_701_7 and k141_701_8 and k141_701_9

17. L Histidinylhistidine  His His  transport via ABC system  periplasm
   ATP [cytosol] + H2O [cytosol] + L histidinylhistidine [periplasm] → ADP [cytosol] + H+ [cytosol] + L histidinylhistidine [cytosol] + Phosphate [cytosol]
   Genes: k141_701_10 and k141_701_12 and k141_701_7 and k141_701_8 and k141_701_9

18. L leucylleucine  leuleu  transport via ABC system  periplasm
   ATP [cytosol] + H2O [cytosol] + Leucylleucine [periplasm] → ADP [cytosol] + H+ [cytosol] + Leucylleucine [cytosol] + Phosphate [cytosol]
   Genes: k141_701_10 and k141_701_12 and k141_701_7 and k141_701_8 and k141_701_9

19. Phenylacetaldehyde transport via ABC system  periplasm
   ATP [cytosol] + H2O [cytosol] + Phenylacetaldehyde [periplasm] → ADP [cytosol] + H+ [cytosol] + Phenylacetaldehyde [cytosol] + Phosphate [cytosol]
   Genes: k141_78_6

20. Phenyl ethylamine transport via ABC system  periplasm
   ATP [cytosol] + H2O [cytosol] + Phenethylamine [periplasm] → ADP [cytosol] + H+ [cytosol] + Phenethylamine [cytosol] + Phosphate [cytosol]
   Genes: k141_78_6

21. Siroheme transport via ABC system  periplasm to cytosol
   ATP [cytosol] + H2O [cytosol] + Siroheme [periplasm] → ADP [cytosol] + H+ [cytosol] + Phosphate [cytosol] + Siroheme [cytosol]
   Genes: k141_1516_8 and k141_820_10 and k141_820_11 and k141_820_6

22. Urea transport via ABC system (periplasm)
   ATP [cytosol] + H2O [cytosol] + Urea [periplasm] → ADP [cytosol] + H+ [cytosol] + Phosphate [cytosol] + Urea [cytosol]
   Genes: k141_1116_113 and k141_1116_114 and k141_1116_116

23. Pentanesulfonate transport via ABC system  periplasm
   ATP [cytosol] + H2O [cytosol] + Pentanesulfonate [periplasm] → ADP [cytosol] + H+ [cytosol] + Pentanesulfonate [cytosol] + Phosphate [cytosol]
   Genes: (k141_1410_20 and k141_1410_21 and k141_1410_22) or (k141_78_25 and k141_78_26 and k141_78_28)

Genes: k141_1318_20, k141_1421_22, k141_720_32, k141_701_10, k141_701_12, k141_701_7, k141_701_8, k141_701_9, k141_1421_15, k141_1421_17, k141_691_121, k141_691_122, k141_1116_113, k141_1116_114, k141_1116_115, k141_1116_116, k141_1116_119, k141_78_6, k141_1516_8, k141_820_10, k141_820_11, k141_820_6, k141_1410_20, k141_1410_21, k141_1410_22, k141_78_25, k141_78_26, k141_78_28